Methylobacillus_flagellatus_KT_SEED_model (yw595/SEED): Formaldehyde assimilation: Ribulose monophosphate pathway
Organism: Methylobacillus flagellatus KT
8 reactions and 10 genes.

- beta-D-Glucose 6-phosphate <-> D-fructose-6-phosphate in the cytosol. beta-D-Glucose 6-phosphate ketol-isomerase (EC 5.3.1.9), encoded by peg.1349.
- D-glucose-6-phosphate <-> D-fructose-6-phosphate in the cytosol. D-Glucose-6-phosphate ketol-isomerase (EC 5.3.1.9), encoded by peg.1349.
- L-Glutamine + D-fructose-6-phosphate <-> L-Glutamate + D-Glucosamine phosphate in the cytosol. L-Glutamine:D-fructose-6-phosphate aminotransferase (hexose (EC 2.6.1.16), encoded by peg.2777.
- 6-Phospho-D-gluconate -> H2O + 2-Keto-3-deoxy-6-phosphogluconate in the cytosol. 6-Phospho-D-gluconate hydro-lyase (EC 4.2.1.12), encoded by peg.762.
- 2-Keto-3-deoxy-6-phosphogluconate <-> Pyruvate + Glyceraldehyde3-phosphate in the cytosol. 2-dehydro-3-deoxy-D-gluconate-6-phosphate (EC 4.1.2.-, 4.1.2.14), encoded by peg.763.
- D-fructose-1,6-bisphosphate <-> Glycerone-phosphate + Glyceraldehyde3-phosphate in the cytosol. D-Fructose-1,6-bisphosphate D-glyceraldehyde-3-phosphate-lyase (EC 4.1.2.13), encoded by peg.2261.
- NADP + D-glucose-6-phosphate <-> NADPH + H+ + 6-phospho-D-glucono-1-5-lactone in the cytosol. D-Glucose-6-phosphate:NADP+ 1-oxoreductase (EC 1.1.1.363, 1.1.1.49), encoded by (peg.1086) or (peg.931).
- NADP + 6-Phospho-D-gluconate -> NADPH + CO2 + D-Ribulose5-phosphate in the cytosol. 6-Phospho-D-gluconate:NADP+ 2-oxidoreductase (decarboxylating) (EC 1.1.1.351, 1.1.1.44), encoded by (peg.1087) or (peg.2629) or (peg.932).